palmitoleate biosynthesis II (plants and bacteria) in an organism or community that the file does not name
Subsystem of 376_genome (pavan-kumar-s/community_modelling), a genome-scale metabolic model of an organism or community that the file does not name. It holds 6 reactions and 1 gene.

1. Dodecanoyl-[acyl-carrier-protein] hydrolase, EC 3.1.2.21
   H2O + Dodecanoyl-ACP => H+ + ACP + ddca  (cytosol)
   Genes: NODE_4_305939_303795
   KEGG R04014; MetaNetX MNXR108591

2. fatty-acyl-ACP hydrolase, EC 3.1.2.14
   H2O + Decanoyl-ACP => H+ + ACP + Decanoate  (cytosol)
   KEGG R08158; MetaNetX MNXR111735

3. fatty-acyl-ACP hydrolase, EC 3.1.2.14
   H2O + Myristoyl-ACP => H+ + ACP + Myristic acid  (cytosol)
   KEGG R08159; MetaNetX MNXR111736

4. fatty-acyl-ACP hydrolase, EC 3.1.2.14
   H2O + Octanoyl-ACP => H+ + ACP + octanoate  (cytosol)
   KEGG R08157; MetaNetX MNXR111734

5. fatty-acyl-ACP hydrolase, EC 3.1.2.14
   H2O + Octadecanoyl-ACP => H+ + ACP + ocdca  (cytosol)

6. RXN-9548, EC 3.1.2.14
   H2O + Stearoyl-[acyl-carrier protein] => H+ + ACP + ocdca  (cytosol)